Purine metabolism in uncultured Coprococcus sp.
Subsystem of 458253.0 (lanl/friendlyNets), a genome-scale metabolic model of uncultured Coprococcus sp.. It holds 52 reactions and 41 genes.
The model file names no subsystems; reactions are grouped by the subsystem or pathway that their identifiers have in BiGG, VMH, KEGG or MetaCyc, so a group may be only a fragment of its pathway.

1. XTP pyrophosphohydrolase, EC 3.6.1.-, 3.6.1.19, 3.6.1.66
   XTP + H2O → XMP + PPi + 2 H+  (cytosol)
   Genes: SCG97394.1

2. Xanthosine-5'-phosphate:L-glutamine amido-ligase (AMP-forming), EC 6.3.5.2
   H2O + ATP + L-Glutamine + XMP → GMP + PPi + AMP + L-Glutamate + 3 H+  (cytosol)
   Genes: SCH95375.1 or SCH95375.1

3. ATP:GMP phosphotransferase, EC 2.7.4.8
   ATP + H+ + GMP ⇌ ADP + GDP  (cytosol)
   Genes: SCH93712.1 or SCH56304.1

4. IMP:NAD+ oxidoreductase, EC 1.1.1.205
   H2O + NAD + IMP ⇌ NADH + H+ + XMP  (cytosol)
   Genes: SCH61152.1

5. guanosine-3',5'-bis(diphosphate) 3'-diphosphohydrolase, EC 3.1.7.2
   Guanosine 3',5'-bis(diphosphate) + H2O → GDP + PPi  (cytosol)
   Genes: SCI13090.1 or SCI13125.1

6. Inosine 5'-triphosphate pyrophosphohydrolase, EC 3.6.1.-, 3.6.1.19, 3.6.1.8
   ITP + H2O → PPi + 2 H+ + IMP  (cytosol)
   Genes: SCG97394.1

7. IMP:L-aspartate ligase (GDP-forming), EC 6.3.4.4
   GTP + L-Aspartate + IMP → Phosphate + GDP + 2 H+ + Adenylosuccinate  (cytosol)
   Genes: SCH65935.1

8. N6-(1,2-dicarboxyethyl)AMP AMP-lyase (fumarate-forming), EC 4.3.2.2
   Adenylosuccinate ⇌ AMP + Fumarate  (cytosol)
   Genes: SCI32117.1 or SCI32117.1

9. 1-(5'-Phosphoribosyl)-5-amino-4-(N-succinocarboxamide)-imidazole AMP-lyase, EC 4.3.2.2
   SAICAR ⇌ H+ + Fumarate + AICAR  (cytosol)
   Genes: SCI32117.1

10. 1-(5'-Phosphoribosyl)-5-amino-4-imidazolecarboxamide:pyrophosphate phosphoribosyltransferase, EC 2.4.2.7
   AICAR + PPi + H+ ⇌ 5-Amino-4-imidazolecarboxyamide + PRPP  (cytosol)
   Genes: SCI13055.1

11. IMP:diphosphate phospho-D-ribosyltransferase, EC 2.4.2.8
   PRPP + HYXN → IMP + PPi + H+  (cytosol)
   Genes: SCH85177.1

12. IMP 1,2-hydrolase (decyclizing), EC 2.1.2.3, 3.5.4.10
   H2O + IMP ⇌ FAICAR  (cytosol)
   Genes: SCI39917.1

13. 10-Formyltetrahydrofolate:5'-phosphoribosyl-5-amino-4-imidazolecarboxamide formyltransferase, EC 2.1.2.3
   10-Formyltetrahydrofolate + AICAR ⇌ Tetrahydrofolate + FAICAR  (cytosol)
   Genes: SCI39882.1

14. 10-Formyltetrahydrofolate:5'-phosphoribosylglycinamide formyltransferase, EC 2.1.2.2
   10-Formyltetrahydrofolate + GAR ⇌ H+ + Tetrahydrofolate + N-Formyl-GAR  (cytosol)
   Genes: SCG93148.1

15. 5'-Phosphoribosylformylglycinamide:L-glutamine amido-ligase (ADP-forming), EC 6.3.5.3
   H2O + ATP + L-Glutamine + N-Formyl-GAR → ADP + Phosphate + L-Glutamate + H+ + 5'-Phosphoribosylformylglycinamidine  (cytosol)
   Genes: SCH15438.1 and SCH15438.1

16. 2-(Formamido)-N1-(5-phosphoribosyl)acetamidine cyclo-ligase (ADP-forming), EC 6.3.3.1
   5'-Phosphoribosylformylglycinamidine + ATP → AIR + ADP + Phosphate + H+  (cytosol)
   Genes: SCG93196.1

17. AMP:diphosphate phospho-D-ribosyltransferase, EC 2.4.2.7, 2.4.2.8
   PRPP + Adenine → PPi + AMP + H+  (cytosol)
   Genes: SCI13055.1

18. 5-phosphoribosylamine:diphosphate phospho-alpha-D-ribosyltransferase (glutamate-amidating), EC 2.4.2.14
   H2O + L-Glutamine + PRPP → 5-Phosphoribosylamine + PPi + L-Glutamate + H+  (cytosol)
   Genes: SCI32084.1 or SCI26347.1

19. 5-Phospho-D-ribosylamine:glycine ligase (ADP-forming), EC 6.3.4.13
   ATP + Glycine + 5-Phosphoribosylamine → ADP + Phosphate + H+ + GAR  (cytosol)
   Genes: SCG93102.1

20. GMP:diphosphate 5-phospho-alpha-D-ribosyltransferase, EC 2.4.2.22, 2.4.2.7, 2.4.2.8
   PRPP + Guanine → PPi + H+ + GMP  (cytosol)
   Genes: SCH85177.1

21. XMP:pyrophosphate phosphoribosyltransferase, EC 2.4.2.22, 2.4.2.8
   PRPP + XAN → PPi + H+ + XMP  (cytosol)
   Genes: SCI34743.1

22. ATP:AMP phosphotransferase, EC 2.7.4.3
   ATP + AMP + H+ ⇌ 2 ADP  (cytosol)
   Genes: SCH00540.1

23. 2'-Deoxyguanosine 5'-triphosphate:oxydized-thioredoxin 2'-oxidoreductase, EC 1.17.4.2
   GTP + trdrd → H2O + dGTP + trdox  (cytosol)
   Genes: SCH65289.1 or SCH25700.1

24. dGTP:pyruvate 2-O-phosphotransferase, EC 2.7.1.40
   dGTP + Pyruvate ⇌ dGDP + Phosphoenolpyruvate + H+  (cytosol)
   Genes: SCH36825.1

25. dATP:pyruvate 2-O-phosphotransferase, EC 2.7.1.40
   Pyruvate + dATP ⇌ Phosphoenolpyruvate + H+ + dADP  (cytosol)
   Genes: SCH36825.1

26. ATP:dAMP phosphotransferase, EC 2.7.4.11, 2.7.4.3
   dAMP + ATP + H+ ⇌ ADP + dADP  (cytosol)
   Genes: SCH00540.1

27. ATP:(d)GMP phosphotransferase, EC 2.7.4.12, 2.7.4.8
   dGMP + ATP + H+ ⇌ ADP + dGDP  (cytosol)
   Genes: SCH56304.1

28. Xanthosine ribohydrolase, EC 3.2.2.1, 3.2.2.8
   Xanthosine + H2O ⇌ D-Ribose + XAN  (cytosol)
   Genes: SCI11755.1

29. Inosine ribohydrolase, EC 3.2.2.1, 3.2.2.2, 3.2.2.8
   H2O + Inosine ⇌ D-Ribose + HYXN  (cytosol)
   Genes: SCI11755.1

30. Guanosine ribohydrolase, EC 3.2.2.1, 3.2.2.8
   H2O + Guanosine ⇌ D-Ribose + Guanine  (cytosol)
   Genes: SCI11755.1

31. guanosine:phosphate alpha-D-ribosyltransferase, EC 2.4.2.1, 2.4.2.15
   Guanosine + Phosphate ⇌ Guanine + Ribose 1-phosphate  (cytosol)
   Genes: SCH28423.1

32. Deoxyguanosine:orthophosphate ribosyltransferase, EC 2.4.2.1, 2.4.2.4
   Deoxyguanosine + Phosphate ⇌ Guanine + deoxyribose-1-phosphate  (cytosol)
   Genes: SCH28423.1

33. Deoxyadenosine:orthophosphate ribosyltransferase, EC 2.4.2.1
   Deoxyadenosine + Phosphate ⇌ Adenine + deoxyribose-1-phosphate  (cytosol)
   Genes: SCH28423.1

34. Adenosine:phosphate alpha-D-ribosyltransferase, EC 2.4.2.1
   Adenosine + Phosphate ⇌ Adenine + Ribose 1-phosphate  (cytosol)
   Genes: SCH28423.1

35. inosine:phosphate alpha-D-ribosyltransferase, EC 2.4.2.1, 2.4.2.15
   Phosphate + Inosine ⇌ Ribose 1-phosphate + HYXN  (cytosol)
   Genes: SCH28423.1

36. Deoxyinosine:orthophosphate ribosyltransferase, EC 2.4.2.1, 2.4.2.4
   Deoxyinosine + Phosphate ⇌ HYXN + deoxyribose-1-phosphate  (cytosol)
   Genes: SCH28423.1

37. Xanthosine:orthophosphate ribosyltransferase, EC 2.4.2.-, 2.4.2.1
   Phosphate + Xanthosine ⇌ XAN + Ribose 1-phosphate  (cytosol)
   Genes: SCH28423.1

38. 5-carboxyamino-1-(5-phospho-D-ribosyl)imidazole carboxymutase, EC 5.4.99.18
   5-phosphoribosyl-5-carboxyaminoimidazole ⇌ 5'-Phosphoribosyl-4-carboxy-5-aminoimidazole  (cytosol)
   Genes: SCG93229.1

39. 1-(5-Phosphoribosyl)-5-amino-4-carboxyimidazole:L-aspartate ligase (ADP-forming), EC 6.3.2.6
   5'-Phosphoribosyl-4-carboxy-5-aminoimidazole + ATP + L-Aspartate → SAICAR + ADP + Phosphate + H+  (cytosol)
   Genes: SCH47911.1

40. ADPribose ribophosphohydrolase, EC 3.6.1.-, 3.6.1.13, 3.6.1.21
   ADPribose + H2O → AMP + 2 H+ + ribose-5-phosphate  (cytosol)
   Genes: SCH37468.1

41. GTP:pyruvate 2-O-phosphotransferase, EC 2.7.1.40
   Pyruvate + GTP → GDP + Phosphoenolpyruvate + H+  (cytosol)
   Genes: SCH36825.1

42. ATP:GTP 3'-diphosphotransferase, EC 2.7.6.5
   ATP + GTP → Guanosine 5'-triphosphate,3'-diphosphate + AMP + 2 H+  (cytosol)
   Genes: SCI08469.1 or SCI33012.1 or SCI17282.1 or SCH47761.1 or SCI17336.1 or SCI13090.1 or SCI13125.1

43. ATP diphosphate-lyase (cyclizing; 3',5'-cyclic-AMP-forming), EC 4.6.1.1
   ATP → cAMP + PPi + H+  (cytosol)
   Genes: SCH44600.1

44. GTP phosphohydrolase (vesicle-releasing), EC 3.6.1.15, 3.6.1.5, 3.6.5.1
   H2O + GTP → Phosphate + GDP + H+  (cytosol)
   Genes: SCH70340.1

45. 2'-Deoxyguanosine 5'-diphosphate:oxidized-thioredoxin 2'-oxidoreductase, EC 1.17.4.1
   GDP + trdrd → H2O + dGDP + trdox  (cytosol)
   Genes: SCI32299.1 or SCI47492.1 or SCI26436.1

46. ATP:carbamate phosphotransferase, EC 2.7.2.2
   ATP + CO2 + NH3 ⇌ ADP + 2 H+ + Carbamoylphosphate  (cytosol)
   Genes: SCI17648.1

47. 2'-Deoxyinosine-5'-triphosphate pyrophosphohydrolase, EC 3.6.1.-, 3.6.1.19
   dITP + H2O → dIMP + PPi + 2 H+  (cytosol)
   Genes: SCG97394.1

48. Deoxyadenosine aminohydrolase, EC 3.5.4.4
   H2O + H+ + Deoxyadenosine → NH3 + Deoxyinosine  (cytosol)
   Genes: SCH28464.1

49. Adenosine aminohydrolase, EC 3.5.4.4
   H2O + H+ + Adenosine → NH3 + Inosine  (cytosol)
   Genes: SCH28464.1

50. 2'-Deoxyadenosine 5'-triphosphate:oxydized-thioredoxin 2'-oxidoreductase, EC 1.17.4.2
   ATP + trdrd → H2O + dATP + trdox  (cytosol)
   Genes: SCH65289.1 or SCH25700.1

51. rxn04457
   5-Hydroxy-2-oxo-4-ureido-2,5-dihydro-1H-imidazole-5-carboxylate → (R)-Allantoin + CO2  (cytosol)

52. ATP:GDP phosphotransferase, EC 2.7.4.6
   ATP + GDP → ADP + GTP  (cytosol)

Genes: SCH85177.1, SCH28423.1, SCI32117.1, SCI13055.1, SCG97394.1, SCI13090.1, SCI13125.1, SCH00540.1, SCH36825.1, SCH95375.1, SCH65289.1, SCH25700.1, SCI11755.1, SCI32084.1, SCI26347.1, SCH65935.1, SCH56304.1, SCH47911.1, SCI34743.1, SCI39917.1, SCG93229.1, SCH37468.1, SCG93102.1, SCI08469.1, SCI33012.1, SCI17282.1, SCH47761.1, SCI17336.1, SCH44600.1, SCG93196.1, SCI39882.1, SCH61152.1, SCH70340.1, SCH15438.1, SCI32299.1, SCI47492.1, SCI26436.1, SCI17648.1, SCG93148.1, SCH28464.1, SCH93712.1